A KEGG organism pathway
Organism: Leisingera sp. NJS201 (Prokaryotes > Bacteria > Alphaproteobacteria > Leisingera)
The steps and any description are KEGG's general ones. This genome's genes are matched to them by orthology.

## Reactions
  D-Arginine => 5-Guanidino-2-oxopentanoate. D-Arginine + Acceptor + H2O <=> 5-Guanidino-2-oxopentanoate + Ammonia + Reduced acceptor (R11018, EC 1.4.99.6). Catalysed by D-arginine dehydrogenase: ETW23_14300.
  D-Ornithine <=> 5-Amino-2-oxopentanoic acid. D-Ornithine + 2-Oxo acid <=> 5-Amino-2-oxopentanoic acid + D-Amino acid (R02459, EC 2.6.1.21). Catalysed by D-alanine transaminase: ETW23_17055.
  D-Arginine <=> 5-Guanidino-2-oxopentanoate. D-Arginine + 2-Oxo acid <=> 5-Guanidino-2-oxopentanoate + D-Amino acid (R02924, EC 2.6.1.21). Catalysed by D-alanine transaminase: ETW23_17055.
  L-Alanine <=> D-Alanine (R00401, EC 5.1.1.1). Catalysed by alanine racemase: alr (ETW23_07130).
  D-Alanine <=> Pyruvate. D-Alanine + 2-Oxoglutarate <=> Pyruvate + D-Glutamate (R01148, EC 2.6.1.21). Catalysed by D-alanine transaminase: ETW23_17055.
  D-Alanine => D-Alanyl-D-alanine. ATP + 2 D-Alanine <=> ADP + Orthophosphate + D-Alanyl-D-alanine (R01150, EC 6.3.2.4). Catalysed by D-alanine-D-alanine ligase: ETW23_06465.
  D-Alanine <=> Pyruvate. D-Amino acid + Pyruvate <=> 2-Oxo acid + D-Alanine (R01344, EC 2.6.1.21). Catalysed by D-alanine transaminase: ETW23_17055.
  D-Glutamine => D-Glutamate. D-Glutamine + H2O <=> D-Glutamate + Ammonia (R01579, EC 3.5.1.2). Catalysed by phosphoribosylformylglycinamidine synthase subunit PurQ / glutaminase: purQ (ETW23_11175).
  D-Glutamate => UDP-N-acetylmuramoyl-L-alanyl-D-glutamate. ATP + UDP-N-acetylmuramoyl-L-alanine + D-Glutamate <=> ADP + Orthophosphate + UDP-N-acetylmuramoyl-L-alanyl-D-glutamate (R02783, EC 6.3.2.9). Catalysed by UDP-N-acetylmuramoylalanine--D-glutamate ligase: ETW23_06410.
  D-Glutamate => N-Acetyl-D-glutamate. D-Glutamate + Acetyl-CoA <=> N-Acetyl-D-glutamate + CoA (R13096, EC 2.3.1.-). Catalysed by D-glutamate N-acetyltransferase: ETW23_17065.
  N-Acetyl-D-glutamate <=> N-Acetyl-L-glutamate (R13097, EC 5.1.1.25). Catalysed by L-Ala-D/L-Glu epimerase / N-acetyl-D-glutamate racemase: ETW23_17060.
  L-Glutamate <=> D-Glutamate (R00260, EC 5.1.1.3). Catalysed by glutamate racemase: murI (ETW23_10030).
  D-Phenylalanine => Phenylpyruvate. D-Phenylalanine + H2O + Quinone <=> Phenylpyruvate + Ammonia + Hydroquinone (R01374, EC 1.4.5.1). Catalysed by D-amino-acid dehydrogenase: ETW23_04975, ETW23_22750.
  D-Phenylalanine <=> Phenylpyruvate. D-Phenylalanine + 2-Oxoglutarate <=> Phenylpyruvate + D-Glutamate (R01582, EC 2.6.1.21). Catalysed by D-alanine transaminase: ETW23_17055.
  D-Cysteine => Pyruvate. D-Cysteine + H2O <=> Hydrogen sulfide + Ammonia + Pyruvate (R01874, EC 4.4.1.15). Catalysed by D-cysteine desulfhydrase: ETW23_02450.
  L-Proline <=> D-Proline (R01255, EC 5.1.1.4). Catalysed by proline racemase: ETW23_05580.
  meso-2,6-Diaminoheptanedioate => L-Lysine. meso-2,6-Diaminoheptanedioate <=> L-Lysine + CO2 (R00451, EC 4.1.1.20). Catalysed by diaminopimelate decarboxylase: lysA (ETW23_16180).
  D-Lysine => 6-Amino-2-oxohexanoate. D-Lysine + 2-Oxo acid <=> 6-Amino-2-oxohexanoate + D-Amino acid (R02851, EC 2.6.1.21). Catalysed by D-alanine transaminase: ETW23_17055.

Name of this pathway: D-Amino acid metabolism - Leisingera sp. NJS201
KEGG pathway lev00470
Class: Metabolism > Metabolism of other amino acids
